Ascorbate and aldarate metabolism in Actinobacillus pleuropneumoniae serotype 7 (strain AP76)
Subsystem of Path2Models BMID000000140606, a genome-scale metabolic model of Actinobacillus pleuropneumoniae serotype 7 (strain AP76). It holds 9 reactions and 17 genes.
The model assigns no subsystems; reactions are grouped by the KEGG pathway of their KEGG reaction, so a group may be only a fragment of its pathway. Arrows are two-way because the pipeline did not curate directions.

reaction | equation | compartment | EC | gene rule | PMID
MNXR4588_i: L-ribulose-5-phosphate 4-epimerase | D-xylulose 5-phosphate(2-) <-> L-ribulose 5-phosphate(2-) | intracellular | 5.1.3.4 | APP7_1765 or MetaCyc_GJI0_1829_MONOMER | -
MNXR5347_i: L-ribulose-5-phosphate 3-epimerase | L-xylulose 5-phosphate(2-) <-> L-ribulose 5-phosphate(2-) | intracellular | 5.-.-.-, 5.1.3.1, 5.1.3.22 | APP7_1764 or MetaCyc_GJI0_1828_MONOMER | -
MNXR1722_i: 3-Dehydro-L-gulonate:NAD+ 2-oxidoreductase | H(+) + NADH(2-) + 2,3-diketogulonate <-> 3-dehydro-L-gulonate + NAD(+) | intracellular | 1.1.1.130 | APP7_1635 or MetaCyc_GJI0_1696_MONOMER | -
MNXR165_i: ATP:3-dehydro-L-gulonate 6-phosphotransferase | H(+) + 3-dehydro-L-gulonate 6-phosphate + ADP <-> ATP + 3-dehydro-L-gulonate | intracellular | 2.7.1.53 | APP7_1626 or MetaCyc_GJI0_1687_MONOMER | -
MNXR5409_i: 3-Dehydro-L-gulonate:NADP+ 2-oxidoreductase | H(+) + NADPH + 2,3-diketogulonate <-> NADP(+) + 3-dehydro-L-gulonate | intracellular | 1.1.1.130 | APP7_1635 or MetaCyc_GJI0_1696_MONOMER | -
MNXR60472_i: R07671 | ascorbate + Protein N(pi)-phospho-L-histidine <-> Protein histidine + L-ascorbate-6-phosphate | intracellular | 2.7.1.69 | APP7_1760 or APP7_1761 or APP7_1774 or APP7_1775 | -
MNXR30752_i: R07677 | H2O + L-ascorbate-6-phosphate <-> H(+) + 3-dehydro-L-gulonate 6-phosphate | intracellular | 3.1.1.- | APP7_1762 | -
MNXR3177_i: 3-dehydro-L-gulonate-6-phosphate carboxy-lyase | H(+) + 3-dehydro-L-gulonate 6-phosphate <-> L-xylulose 5-phosphate(2-) + CO(2) | intracellular | 4.1.1.85 | APP7_1759 or MetaCyc_GJI0_1823_MONOMER | -
MNXR5652_i: L-Gulono-1,4-lactone lactonohydrolase | H2O + L-gulono-1,4-lactone <-> H(+) + L-gulonate | intracellular | 3.1.1.17, 3.1.1.25 | APP7_1627 or MetaCyc_GJI0_1688_MONOMER | -